A KEGG organism pathway
Organism: Saccharolobus islandicus L.D.8.5 (Prokaryotes > Archaea > Thermoproteota > Saccharolobus)
Derived from the reference map by orthology, which does not show that the pathway is active here.
Only part of this genome's gene assignments is listed here.

[Reactions]
  2-Oxo-2,3-dihydrofuran-5-acetate => 3-Oxoadipate. 2-Oxo-2,3-dihydrofuran-5-acetate + H2O <=> 3-Oxoadipate (R02991, EC 3.1.1.24). Catalysed by 3-oxoadipate enol-lactonase: LD85_2286.
  2-Maleylacetate => 3-Oxoadipate. 3-Oxoadipate + NAD+ <=> 2-Maleylacetate + NADH + H+ (R02988, EC 1.3.1.32). Catalysed by maleylacetate reductase: LD85_0288.
  3-Oxoadipyl-CoA => Succinyl-CoA + Acetyl-CoA. Succinyl-CoA + Acetyl-CoA <=> CoA + 3-Oxoadipyl-CoA (R00829, EC 2.3.1.16). Catalysed by acetyl-CoA acyltransferase: LD85_0293.
  2-Maleylacetate => 3-Oxoadipate. 3-Oxoadipate + NADP+ <=> 2-Maleylacetate + NADPH + H+ (R02989, EC 1.3.1.32). Catalysed by maleylacetate reductase: LD85_0288.
  2-Carboxy-2,5-dihydro-5-oxofuran-2-acetate <=> 2-Oxo-2,3-dihydrofuran-5-acetate. 2-Carboxy-2,5-dihydro-5-oxofuran-2-acetate <=> 2-Oxo-2,3-dihydrofuran-5-acetate + CO2 (R03470, EC 4.1.1.44). Catalysed by 4-carboxymuconolactone decarboxylase: LD85_2741.
  3-Oxopimeloyl-CoA => Glutaryl-CoA. 3-Oxopimeloyl-CoA + CoA <=> Glutaryl-CoA + Acetyl-CoA (R05586, EC 2.3.1.16). Catalysed by acetyl-CoA acyltransferase: LD85_0293.
  Crotonoyl-CoA => (S)-3-Hydroxybutanoyl-CoA. (S)-3-Hydroxybutanoyl-CoA <=> Crotonoyl-CoA + H2O (R03026, EC 4.2.1.17). Catalysed by enoyl-CoA hydratase: LD85_3006.
  Acetoacetyl-CoA => Acetyl-CoA. 2 Acetyl-CoA <=> CoA + Acetoacetyl-CoA (R00238, EC 2.3.1.16, 2.3.1.9). Catalysed by acetyl-CoA C-acetyltransferase: LD85_0177, LD85_0731, LD85_0732, LD85_1029, LD85_1794, LD85_2749, LD85_2935, LD85_3005; acetyl-CoA acyltransferase: LD85_0293.

Name of this pathway: Benzoate degradation - Saccharolobus islandicus L.D.8.5
KEGG pathway sii00362
Class: Metabolism > Xenobiotics biodegradation and metabolism
